KB1 (AGStecher/OMM12-Resource): L-threonine degradation III (to methylglyoxal)
Organism: Enterococcus faecalis
5 reactions and 3 genes.

1. L-Threonine:NAD+ oxidoreductase, EC 1.1.1.103
   NAD + L-Threonine → H+ + NADH + L-2-Amino-acetoacetate  (cytosol)
   Genes: QQR11613_1 or QQR12251_1

2. Tyramine:oxygen oxidoreductase(deaminating)(flavin-containing), EC 1.4.3.4, 1.4.3.9
   H2O + O2 + Tyramine → H2O2 + NH3 + 4-Hydroxyphenylacetaldehyde  (cytosol)
   Genes: QQR12968_1

3. Aminoacetone:oxygen oxidoreductase(deaminating)(flavin-containing), EC 1.4.3.4, 1.4.3.9
   H2O + O2 + Aminoacetone → H2O2 + NH3 + 2-Oxopropanal  (cytosol)
   Genes: QQR12968_1

4. Phenethylamine:oxygen oxidoreductase (deaminating), EC 1.4.3.4, 1.4.3.9
   H2O + O2 + Phenethylamine → H2O2 + NH3 + alpha-Tolualdehyde  (cytosol)
   Genes: QQR12968_1

5. 4-(2-Aminoethyl)-1,2-benzenediol:oxygen oxidoreductase(deaminating)(flavin-containing), EC 1.4.3.4, 1.4.3.9
   H2O + O2 + Dopamine → H2O2 + NH3 + Protocatechuatealdehyde  (cytosol)
   Genes: QQR12968_1